A KEGG organism pathway
Organism: Brevundimonas sp. 'scallop' (Prokaryotes > Bacteria > Alphaproteobacteria > Brevundimonas)
Genes are placed on KEGG's reference pathway by orthology. The organism may not use every step.

Genes
* dnaQ (E4341_01745): DNA polymerase III subunit epsilon [K02342; EC 2.7.7.7]
* dnaE (E4341_08625): DNA polymerase III subunit alpha [K02337; EC 2.7.7.7]
* E4341_00265: DNA polymerase III subunit gamma/tau [K02343; EC 2.7.7.7]
* E4341_09805: DNA polymerase III subunit delta' [K02341; EC 2.7.7.7]
* E4341_01665: DNA polymerase III subunit delta [K02340; EC 2.7.7.7]
* E4341_07755: DNA polymerase III subunit chi [K02339; EC 2.7.7.7]
* E4341_00010: DNA polymerase III subunit beta [K02338; EC 2.7.7.7]
* dnaN (E4341_13125): DNA polymerase III subunit beta [K02338; EC 2.7.7.7]
* E4341_10815: replicative DNA helicase [K02314; EC 5.6.2.3]
* E4341_04445: DNA primase [K02316; EC 2.7.7.101]
* ssb (E4341_11575): single-stranded DNA-binding protein [K03111]
* rnhA (E4341_09125): ribonuclease HI [K03469; EC 3.1.26.4]
* E4341_05510: ribonuclease HII [K03470; EC 3.1.26.4]
* polA (E4341_01555): DNA polymerase I [K02335; EC 2.7.7.7]
* ligA (E4341_07590): NAD-dependent DNA ligase LigA [K01972; EC 6.5.1.2]

This pathway is DNA replication - Brevundimonas sp. 'scallop'.
KEGG pathway bres03030
Class: Genetic Information Processing > Replication and repair
